Pathway: Starch and sucrose metabolism - Ketogulonicigenium vulgare WSH-001
KEGG pathway kvl00500
Organism: Ketogulonicigenium vulgare WSH-001 (Prokaryotes > Bacteria > Alphaproteobacteria > Ketogulonicigenium)
Projected from a reference pathway through KEGG orthologs, so not all of it need apply to this organism.
Class: Metabolism > Carbohydrate metabolism

[Glycogen biosynthesis, glucose-1P => glycogen/starch (module M00854, complete in this genome)]
Step 1: D-Glucose 1-phosphate => UDP-glucose. UTP + D-Glucose 1-phosphate <=> Diphosphate + UDP-glucose (R00289, EC 2.7.7.9). Catalysed by UTP--glucose-1-phosphate uridylyltransferase: gtaB (KVU_2198).
Step 2: UDP-glucose => Amylose. Reaction R00292. No gene is listed for this step.
Step 3: From the substrate of step 1: D-Glucose 1-phosphate => ADP-glucose. ATP + D-Glucose 1-phosphate <=> Diphosphate + ADP-glucose (R00948, EC 2.7.7.27). Catalysed by glucose-1-phosphate adenylyltransferase: glgC (KVU_1418).
Step 4: ADP-glucose => Amylose. ADP-glucose + Amylose <=> ADP + Amylose (R02421, EC 2.4.1.21). Catalysed by starch synthase: glgA (KVU_1415).
Step 5: Amylose <=> Starch (R02110, EC 2.4.1.18). Catalysed by 1,4-alpha-glucan branching enzyme: glgB (KVU_1414).

[Trehalose biosynthesis, D-glucose-1P => trehalose (module M00565, partly present)]
Step 1: D-Glucose 1-phosphate => ADP-glucose. Reaction R00948 (glgC), as in step 3 of module M00854.
Step 2: ADP-glucose => Amylose. Reaction R02421 (glgA), as in step 4 of module M00854.
Step 3: Amylose => Starch. Reaction R02110 (glgB), as in step 5 of module M00854.
Step 4: Starch => Maltodextrin. Starch + n H2O <=> (n+1) Maltodextrin (R11261, EC 3.2.1.68). Catalysed by isoamylase: glgX (KVU_1417).
Step 5: Maltodextrin <=> 1-alpha-D-[(1->4)-alpha-D-Glucosyl](n-1)-alpha-D-glucopyranoside. Reaction R01824. No gene is listed for this step.
Step 6: 1-alpha-D-[(1->4)-alpha-D-Glucosyl](n-1)-alpha-D-glucopyranoside => alpha,alpha-Trehalose. 1-alpha-D-[(1->4)-alpha-D-Glucosyl](n-1)-alpha-D-glucopyranoside + H2O <=> alpha,alpha-Trehalose + Maltodextrin (R11256, EC 3.2.1.141). Catalysed by maltooligosyltrehalose trehalohydrolase: treZ (KVU_1413).

[Further reactions]
D-Glucose 1-phosphate <=> D-Glucose 6-phosphate (R08639, EC 5.4.2.2). Catalysed by phosphoglucomutase: pgm (KVU_1227).
D-Glucose => D-Glucose 6-phosphate. ATP + D-Glucose <=> ADP + D-Glucose 6-phosphate (R00299, EC 2.7.1.2). Catalysed by glucokinase: glk (KVU_1187).
D-Glucose 6-phosphate <=> D-Fructose 6-phosphate (R00771, EC 5.3.1.9). Catalysed by glucose-6-phosphate isomerase: pgi (KVU_1122).
Cellobiose => D-Glucose. Cellobiose + H2O <=> 2 D-Glucose (R00306, EC 3.2.1.21). Catalysed by beta-glucosidase: bglSf (KVU_0214), bglSb (KVU_0933); beta-glucosidase: bglA (KVU_1334).
Cellodextrin => Cellobiose + D-Glucose. Cellodextrin + (n-2) H2O <=> (n-2) D-Glucose + Cellobiose (R02887, EC 3.2.1.21). Catalysed by beta-glucosidase: bglSf, bglSb; beta-glucosidase: bglA.
Maltose => D-Glucose. Maltose + H2O <=> 2 D-Glucose (R00028, EC 3.2.1.20). Catalysed by alpha-glucosidase: aglA (KVU_1328).
Sucrose => D-Glucose + D-Fructose. Sucrose + H2O <=> D-Fructose + D-Glucose (R00801, EC 3.2.1.20). Catalysed by alpha-glucosidase: aglA.
D-Fructose => D-Fructose 6-phosphate. ATP + D-Fructose <=> ADP + D-Fructose 6-phosphate (R00760, EC 2.7.1.4). Catalysed by fructokinase: cscK (KVU_1689).
beta-D-Glucoside => D-Glucose. beta-D-Glucoside + H2O <=> D-Glucose + ROH (R03527, EC 3.2.1.21). Catalysed by beta-glucosidase: bglSf, bglSb; beta-glucosidase: bglA.

[Modules complete in this genome]
Glycogen biosynthesis, glucose-1P => glycogen/starch (M00854)
